Fatty acid synthesis in Klebsiella pneumoniae VAKPC309
Subsystem of AGORA2 Klebsiella pneumoniae VAKPC309, a genome-scale metabolic model of Klebsiella pneumoniae VAKPC309, version 2.01. It holds 137 reactions and 24 genes.
Reactions are grouped by the subsystem they have in other AGORA2 strains.

1. acyl-CoA dehydrogenase (hexanoyl-CoA), EC 1.3.99.3
   FAD + Hexanoyl-CoA (n-C6:0CoA) ⇌ FADH2 + trans-Hex-2-enoyl-CoA  (cytoplasm)
   Genes: WP_004151338.1 or HK50_RS23950 or HK50_RS23940

2. acyl-CoA dehydrogenase (octanoyl-CoA), EC 1.3.3.6, 1.3.8.7, 1.3.8.8
   FAD + Octanoyl-CoA (n-C8:0CoA) ⇌ FADH2 + trans-Oct-2-enoyl-CoA  (cytoplasm)
   Genes: WP_004151338.1 or HK50_RS23940 or HK50_RS23950

3. 3-hydroxyacyl-CoA dehydratase (3-hydroxyoctanoyl-CoA), EC 4.2.1.17
   (S)-3-Hydroxyoctanoyl-CoA ⇌ H2O + trans-Oct-2-enoyl-CoA  (cytoplasm)
   Genes: HK50_RS01750 or HK50_RS02110

4. acyl-CoA dehydrogenase (decanoyl-CoA), EC 1.3.99.3
   Decanoyl-CoA (n-C10:0CoA) + FAD ⇌ trans-Dec-2-enoyl-CoA + FADH2  (cytoplasm)
   Genes: HK50_RS23950 or HK50_RS23940 or WP_004151338.1

5. 3-hydroxyacyl-CoA dehydratase (3-hydroxydecanoyl-CoA), EC 4.2.1.17
   (S)-3-Hydroxydecanoyl-CoA ⇌ trans-Dec-2-enoyl-CoA + H2O  (cytoplasm)
   Genes: HK50_RS02110 or HK50_RS01750

6. acyl-CoA dehydrogenase (dodecanoyl-CoA), EC 1.3.3.6, 1.3.8.7, 1.3.8.8
   Dodecanoyl-CoA (n-C12:0CoA) + FAD ⇌ trans-Dodec-2-enoyl-CoA + FADH2  (cytoplasm)
   Genes: WP_004151338.1 or HK50_RS23950 or HK50_RS23940

7. 3-hydroxyacyl-CoA dehydratase (3-hydroxydodecanoyl-CoA), EC 4.2.1.17
   (S)-3-Hydroxydodecanoyl-CoA ⇌ trans-Dodec-2-enoyl-CoA + H2O  (cytoplasm)
   Genes: HK50_RS01750 or HK50_RS02110

8. 10-methyl-trans-undec-2-enoyl-ACPNAD+ oxidoreductase (A-specific), EC 1.3.1.9
   10-methyl-trans-undec-2-enoyl-ACP + H+ + NADH → 10-methyl-undecanoyl-ACP + NAD+  (cytoplasm)
   Genes: HK50_RS24840

9. 10-methyl-undecanoyl-ACPmalonyl-[acyl-carrier-protein] C-acyltransferase (decarboxylating), EC 2.3.1.41
   10-methyl-undecanoyl-ACP + H+ + Malonyl-[acyl-carrier protein] → 12-methyl-3-oxo-tridecanoyl-ACP + acyl carrier protein + CO2  (cytoplasm)
   Genes: (HK50_RS11200 or HK50_RS18645) and HK50_RS18625

10. 12-methyl-3-oxo-tridecanoyl-ACPNADP+ oxidoreductase, EC 1.1.1.100
   12-methyl-3-oxo-tridecanoyl-ACP + H+ + NADPH ⇌ 12-methyl-3-hydroxy-tridecanoyl-ACP + NADP+  (cytoplasm)
   Genes: HK50_RS18635 or HK50_RS12975 or HK50_RS14435 or HK50_RS03955 or HK50_RS22545

11. Fatty-acyl-ACP synthase (n-C14:0ACP), reversed
   acyl carrier protein + CO2 + H2O + Myristoyl-ACP (n-C14:0ACP) + 2 NADP+ → Dodecanoyl-ACP (n-C12:0ACP) + 3 H+ + Malonyl-[acyl-carrier protein] + 2 NADPH  (cytoplasm)

12. 3-oxoacyl-[acyl-carrier-protein] synthase (n-C14:0), EC 2.3.1.41
   Dodecanoyl-ACP (n-C12:0ACP) + H+ + Malonyl-[acyl-carrier protein] → 3-Oxotetradecanoyl-[acyl-carrier protein] + acyl carrier protein + CO2  (cytoplasm)
   Genes: (HK50_RS18625 and (HK50_RS11200 or HK50_RS18645)) or HK50_RS02155

13. 3-oxoacyl-[acyl-carrier-protein] reductase (n-C14:0), EC 1.1.1.100
   3-Oxotetradecanoyl-[acyl-carrier protein] + H+ + NADPH ⇌ (R)-3-Hydroxytetradecanoyl-[acyl-carrier protein] + NADP+  (cytoplasm)
   Genes: HK50_RS14435 or HK50_RS22545 or HK50_RS03955 or HK50_RS12975 or HK50_RS18635

14. 3-hydroxyacyl-[acyl-carrier-protein] dehydratase (n-C14:0), EC 4.2.1.59
   (R)-3-Hydroxytetradecanoyl-[acyl-carrier protein] → H2O + trans-Tetradec-2-enoyl-[acyl-carrier protein]  (cytoplasm)

15. enoyl-[acyl-carrier-protein] reductase (NADH) (n-C14:0), EC 1.3.1.9
   H+ + NADH + trans-Tetradec-2-enoyl-[acyl-carrier protein] → Myristoyl-ACP (n-C14:0ACP) + NAD+  (cytoplasm)
   Genes: HK50_RS24840

16. 3-oxoacyl-[acyl-carrier-protein] synthase (n-C16:0), EC 2.3.1.41
   H+ + Malonyl-[acyl-carrier protein] + Myristoyl-ACP (n-C14:0ACP) → 3-Oxohexadecanoyl-[acyl-carrier protein] + acyl carrier protein + CO2  (cytoplasm)
   Genes: ((HK50_RS18645 or HK50_RS11200) and HK50_RS18625) or HK50_RS02155

17. 3-oxoacyl-[acyl-carrier-protein] reductase (n-C16:0), EC 1.1.1.100
   3-Oxohexadecanoyl-[acyl-carrier protein] + H+ + NADPH ⇌ R-3-hydroxypalmitoyl-[acyl-carrier protein] + NADP+  (cytoplasm)
   Genes: HK50_RS18635 or HK50_RS12975 or HK50_RS14435 or HK50_RS03955 or HK50_RS22545

18. 3-oxoacyl-[acyl-carrier-protein] synthase (n-C10:0), EC 2.3.1.41
   H+ + Malonyl-[acyl-carrier protein] + Octanoyl-ACP (n-C8:0ACP) → 3-Oxodecanoyl-[acyl-carrier protein] + acyl carrier protein + CO2  (cytoplasm)
   Genes: (HK50_RS18625 and (HK50_RS18645 or HK50_RS11200)) or HK50_RS02155

19. 3-oxoacyl-[acyl-carrier-protein] reductase (n-C10:0), EC 1.1.1.100
   3-Oxodecanoyl-[acyl-carrier protein] + H+ + NADPH ⇌ (R)-3-Hydroxydecanoyl-[acyl-carrier protein] + NADP+  (cytoplasm)
   Genes: HK50_RS22545 or HK50_RS03955 or HK50_RS14435 or HK50_RS18635 or HK50_RS12975

20. 3-hydroxyacyl-[acyl-carrier-protein] dehydratase (n-C10:0), EC 4.2.1.59
   (R)-3-Hydroxydecanoyl-[acyl-carrier protein] → H2O + trans-Dec-2-enoyl-[acyl-carrier protein]  (cytoplasm)

21. enoyl-[acyl-carrier-protein] reductase (NADH) (n-C10:0), EC 1.3.1.9
   H+ + NADH + trans-Dec-2-enoyl-[acyl-carrier protein] → Decanoyl-ACP (n-C10:0ACP) + NAD+  (cytoplasm)
   Genes: HK50_RS24840

22. 3-oxoacyl-[acyl-carrier-protein] synthase (n-C12:0), EC 2.3.1.41
   Decanoyl-ACP (n-C10:0ACP) + H+ + Malonyl-[acyl-carrier protein] → 3-Oxododecanoyl-[acyl-carrier protein] + acyl carrier protein + CO2  (cytoplasm)
   Genes: (HK50_RS18625 and (HK50_RS18645 or HK50_RS11200)) or HK50_RS02155

23. 3-oxoacyl-[acyl-carrier-protein] reductase (n-C12:0), EC 1.1.1.100
   3-Oxododecanoyl-[acyl-carrier protein] + H+ + NADPH ⇌ (R)-3-Hydroxydodecanoyl-[acyl-carrier protein] + NADP+  (cytoplasm)
   Genes: HK50_RS14435 or HK50_RS22545 or HK50_RS03955 or HK50_RS18635 or HK50_RS12975

24. 3-hydroxyacyl-[acyl-carrier-protein] dehydratase (n-C12:0), EC 4.2.1.59
   (R)-3-Hydroxydodecanoyl-[acyl-carrier protein] → H2O + trans-Dodec-2-enoyl-[acyl-carrier protein]  (cytoplasm)

25. enoyl-[acyl-carrier-protein] reductase (NADH) (n-C12:0), EC 1.3.1.9
   H+ + NADH + trans-Dodec-2-enoyl-[acyl-carrier protein] → Dodecanoyl-ACP (n-C12:0ACP) + NAD+  (cytoplasm)
   Genes: HK50_RS24840

26. 10-methyl-dodecanoyl-ACPmalonyl-[acyl-carrier-protein] C-acyltransferase (decarboxylating), EC 2.3.1.41
   10-methyl-dodecanoyl-ACP + H+ + Malonyl-[acyl-carrier protein] → 12-methyl-3-oxo-tetra-decanoyl-ACP + acyl carrier protein + CO2  (cytoplasm)
   Genes: (HK50_RS11200 or HK50_RS18645) and HK50_RS18625

27. 12-methyl-3-oxo-tetra-decanoyl-ACPNADP+ oxidoreductase, EC 1.1.1.100
   12-methyl-3-oxo-tetra-decanoyl-ACP + H+ + NADPH ⇌ 12-methyl-3-hydroxy-tetra-decanoyl-ACP + NADP+  (cytoplasm)
   Genes: HK50_RS14435 or HK50_RS03955 or HK50_RS22545 or HK50_RS12975 or HK50_RS18635

28. 12-methyl-3-hydroxy-tetra-decanoyl-ACP hydro-lyase, EC 4.2.1.59
   12-methyl-3-hydroxy-tetra-decanoyl-ACP → 12-methyl-trans-tetra-dec-2-enoyl-ACP + H2O  (cytoplasm)

29. 12-methyl-trans-tetra-dec-2-enoyl-ACPNAD+ oxidoreductase (A-specific), EC 1.3.1.9
   12-methyl-trans-tetra-dec-2-enoyl-ACP + H+ + NADH → 12-methyl-tetra-decanoyl-ACP + NAD+  (cytoplasm)
   Genes: HK50_RS24840

30. 12-methyl-tetra-decanoyl-ACPmalonyl-[acyl-carrier-protein] C-acyltransferase (decarboxylating), EC 2.3.1.41
   12-methyl-tetra-decanoyl-ACP + H+ + Malonyl-[acyl-carrier protein] → 14-methyl-3-oxo-hexa-decanoyl-ACP + acyl carrier protein + CO2  (cytoplasm)
   Genes: HK50_RS18625 and (HK50_RS11200 or HK50_RS18645)

31. 14-methyl-3-oxo-hexa-decanoyl-ACPNADP+ oxidoreductase, EC 1.1.1.100
   14-methyl-3-oxo-hexa-decanoyl-ACP + H+ + NADPH ⇌ 14-methyl-3-hydroxy-hexa-decanoyl-ACP + NADP+  (cytoplasm)
   Genes: HK50_RS18635 or HK50_RS12975 or HK50_RS14435 or HK50_RS22545 or HK50_RS03955

32. 14-methyl-3-hydroxy-hexa-decanoyl-ACP hydro-lyase, EC 4.2.1.59
   14-methyl-3-hydroxy-hexa-decanoyl-ACP → 14-methyl-trans-hexa-dec-2-enoyl-ACP + H2O  (cytoplasm)

33. 14-methyl-trans-hexa-dec-2-enoyl-ACPNAD+ oxidoreductase (A-specific), EC 1.3.1.9
   14-methyl-trans-hexa-dec-2-enoyl-ACP + H+ + NADH → 14-methyl-hexa-decanoyl-ACP + NAD+  (cytoplasm)
   Genes: HK50_RS24840

34. 11-methyl-dodecanoyl-ACPmalonyl-[acyl-carrier-protein] C-acyltransferase (decarboxylating), EC 2.3.1.41
   11-methyl-dodecanoyl-ACP + H+ + Malonyl-[acyl-carrier protein] → 13-methyl-3-oxo-tetra-decanoyl-ACP + acyl carrier protein + CO2  (cytoplasm)
   Genes: HK50_RS18625 and (HK50_RS11200 or HK50_RS18645)

35. 13-methyl-3-oxo-tetra-decanoyl-ACPNADP+ oxidoreductase, EC 1.1.1.100
   13-methyl-3-oxo-tetra-decanoyl-ACP + H+ + NADPH ⇌ 13-methyl-3-hydroxy-tetra-decanoyl-ACP + NADP+  (cytoplasm)
   Genes: HK50_RS18635 or HK50_RS12975 or HK50_RS14435 or HK50_RS22545 or HK50_RS03955

36. 13-methyl-3-hydroxy-tetra-decanoyl-ACP hydro-lyase, EC 4.2.1.59
   13-methyl-3-hydroxy-tetra-decanoyl-ACP → 13-methyl-trans-tetra-dec-2-enoyl-ACP + H2O  (cytoplasm)

37. 13-methyl-trans-tetra-dec-2-enoyl-ACPNAD+ oxidoreductase (A-specific), EC 1.3.1.9
   13-methyl-trans-tetra-dec-2-enoyl-ACP + H+ + NADH → 13-methyl-tetra-decanoyl-ACP + NAD+  (cytoplasm)
   Genes: HK50_RS24840

38. 13-methyl-tetra-decanoyl-ACPmalonyl-[acyl-carrier-protein] C-acyltransferase (decarboxylating), EC 2.3.1.41
   13-methyl-tetra-decanoyl-ACP + H+ + Malonyl-[acyl-carrier protein] → 15-methyl-3-oxo-hexa-decanoyl-ACP + acyl carrier protein + CO2  (cytoplasm)
   Genes: (HK50_RS11200 or HK50_RS18645) and HK50_RS18625

39. 15-methyl-3-oxo-hexa-decanoyl-ACPNADP+ oxidoreductase, EC 1.1.1.100
   15-methyl-3-oxo-hexa-decanoyl-ACP + H+ + NADPH ⇌ 15-methyl-3-hydroxy-hexa-decanoyl-ACP + NADP+  (cytoplasm)
   Genes: HK50_RS22545 or HK50_RS03955 or HK50_RS14435 or HK50_RS12975 or HK50_RS18635

40. 15-methyl-3-hydroxy-hexa-decanoyl-ACP hydro-lyase, EC 4.2.1.59
   15-methyl-3-hydroxy-hexa-decanoyl-ACP → 15-methyl-trans-hexa-dec-2-enoyl-ACP + H2O  (cytoplasm)

41. 15-methyl-trans-hexa-dec-2-enoyl-ACPNAD+ oxidoreductase (A-specific), EC 1.3.1.9
   15-methyl-trans-hexa-dec-2-enoyl-ACP + H+ + NADH → 15-methyl-hexa-decanoyl-ACP + NAD+  (cytoplasm)
   Genes: HK50_RS24840

42. 12-methyl-tridecanoyl-ACPmalonyl-[acyl-carrier-protein] C-acyltransferase (decarboxylating), EC 2.3.1.41
   12-methyl-tridecanoyl-ACP + H+ + Malonyl-[acyl-carrier protein] → 14-methyl-3-oxo-pentadecanoyl-ACP + acyl carrier protein + CO2  (cytoplasm)
   Genes: (HK50_RS11200 or HK50_RS18645) and HK50_RS18625

43. 14-methyl-3-oxo-pentadecanoyl-ACPNADP+ oxidoreductase, EC 1.1.1.100
   14-methyl-3-oxo-pentadecanoyl-ACP + H+ + NADPH ⇌ 14-methyl-3-hydroxy-pentadecanoyl-ACP + NADP+  (cytoplasm)
   Genes: HK50_RS12975 or HK50_RS18635 or HK50_RS14435 or HK50_RS03955 or HK50_RS22545

44. 3-oxoacyl-[acyl-carrier-protein] synthase (n-C18:0), EC 2.3.1.41
   H+ + Malonyl-[acyl-carrier protein] + Palmitoyl-ACP (n-C16:0ACP) → 3-Oxooctadecanoyl-[acyl-carrier protein] + acyl carrier protein + CO2  (cytoplasm)
   Genes: HK50_RS18625 and (HK50_RS18645 or HK50_RS11200)

45. 3-oxoacyl-[acyl-carrier-protein] reductase (n-C18:0), EC 1.1.1.100
   3-Oxooctadecanoyl-[acyl-carrier protein] + H+ + NADPH ⇌ (R)-3-Hydroxyoctadecanoyl-[acyl-carrier protein] + NADP+  (cytoplasm)
   Genes: HK50_RS03955 or HK50_RS22545 or HK50_RS14435 or HK50_RS18635 or HK50_RS12975

46. 3-hydroxyacyl-[acyl-carrier-protein] dehydratase (n-C18:0), EC 4.2.1.59
   (R)-3-Hydroxyoctadecanoyl-[acyl-carrier protein] → H2O + trans-octadec-2-enoyl-[acyl-carrier protein]  (cytoplasm)

47. enoyl-[acyl-carrier-protein] reductase (NADH) (n-C18:0), EC 1.3.1.9
   H+ + NADH + trans-octadec-2-enoyl-[acyl-carrier protein] → NAD+ + Octadecanoyl-ACP (n-C18:0ACP)  (cytoplasm)
   Genes: HK50_RS24840

48. 2-methylpropionyl-ACPmalonyl-[acyl-carrier-protein] C-acyltransferase (decarboxylating), EC 2.3.1.41
   2-methylpropionyl-ACP,isobutyryl-ACP + H+ + Malonyl-[acyl-carrier protein] → 4-methyl-3-oxo-pentanoyl-ACP + acyl carrier protein + CO2  (cytoplasm)
   Genes: (HK50_RS18645 or HK50_RS11200) and HK50_RS18625

49. 4-methyl-3-oxo-pentanoyl-ACPNADP+ oxidoreductase, EC 1.1.1.100
   4-methyl-3-oxo-pentanoyl-ACP + H+ + NADPH ⇌ 4-methyl-3-hydroxy-pentanoyl-ACP + NADP+  (cytoplasm)
   Genes: HK50_RS22545 or HK50_RS03955 or HK50_RS14435 or HK50_RS18635 or HK50_RS12975

50. 3-methylbutanoyl-ACPmalonyl-[acyl-carrier-protein] C-acyltransferase (decarboxylating), EC 2.3.1.41
   3-methylbutanoyl-ACP,isovaleryl-ACP + H+ + Malonyl-[acyl-carrier protein] → 5-methyl-3-oxo-hexanoyl-ACP + acyl carrier protein + CO2  (cytoplasm)
   Genes: (HK50_RS18645 or HK50_RS11200) and HK50_RS18625

51. 5-methyl-3-oxo-hexanoyl-ACPNADP+ oxidoreductase, EC 1.1.1.100
   5-methyl-3-oxo-hexanoyl-ACP + H+ + NADPH ⇌ 5-methyl-3-hydroxy-hexanoyl-ACP + NADP+  (cytoplasm)
   Genes: HK50_RS12975 or HK50_RS18635 or HK50_RS14435 or HK50_RS22545 or HK50_RS03955

52. 5-methyl-3-hydroxy-hexanoyl-ACP hydro-lyase, EC 4.2.1.59
   5-methyl-3-hydroxy-hexanoyl-ACP → 5-methyl-trans-hex-2-enoyl-ACP + H2O  (cytoplasm)

53. 5-methyl-trans-hex-2-enoyl-ACPNAD+ oxidoreductase (A-specific), EC 1.3.1.9
   5-methyl-trans-hex-2-enoyl-ACP + H+ + NADH → 5-methyl-hexanoyl-ACP + NAD+  (cytoplasm)
   Genes: HK50_RS24840

54. 5-methyl-hexanoyl-ACPmalonyl-[acyl-carrier-protein] C-acyltransferase (decarboxylating), EC 2.3.1.41
   5-methyl-hexanoyl-ACP + H+ + Malonyl-[acyl-carrier protein] → 7-methyl-3-oxo-octanoyl-ACP + acyl carrier protein + CO2  (cytoplasm)
   Genes: (HK50_RS11200 or HK50_RS18645) and HK50_RS18625

55. 7-methyl-3-oxo-octanoyl-ACPNADP+ oxidoreductase, EC 1.1.1.100
   7-methyl-3-oxo-octanoyl-ACP + H+ + NADPH ⇌ 7-methyl-3-hydroxy-octanoyl-ACP + NADP+  (cytoplasm)
   Genes: HK50_RS14435 or HK50_RS03955 or HK50_RS22545 or HK50_RS12975 or HK50_RS18635

56. 7-methyl-3-hydroxy-octanoyl-ACP hydro-lyase, EC 4.2.1.59
   7-methyl-3-hydroxy-octanoyl-ACP → 7-methyl-trans-oct-2-enoyl-ACP + H2O  (cytoplasm)

57. 7-methyl-trans-oct-2-enoyl-ACPNAD+ oxidoreductase (A-specific), EC 1.3.1.9
   7-methyl-trans-oct-2-enoyl-ACP + H+ + NADH → 7-methyl-octanoyl-ACP + NAD+  (cytoplasm)
   Genes: HK50_RS24840

58. 7-methyl-octanoyl-ACPmalonyl-[acyl-carrier-protein] C-acyltransferase (decarboxylating), EC 2.3.1.41
   7-methyl-octanoyl-ACP + H+ + Malonyl-[acyl-carrier protein] → 9-methyl-3-oxo-decanoyl-ACP + acyl carrier protein + CO2  (cytoplasm)
   Genes: HK50_RS18625 and (HK50_RS18645 or HK50_RS11200)

59. 9-methyl-3-oxo-decanoyl-ACPNADP+ oxidoreductase, EC 1.1.1.100
   9-methyl-3-oxo-decanoyl-ACP + H+ + NADPH ⇌ 9-methyl-3-hydroxy-decanoyl-ACP + NADP+  (cytoplasm)
   Genes: HK50_RS12975 or HK50_RS18635 or HK50_RS14435 or HK50_RS22545 or HK50_RS03955

60. 9-methyl-3-hydroxy-decanoyl-ACP hydro-lyase, EC 4.2.1.59
   9-methyl-3-hydroxy-decanoyl-ACP → 9-methyl-trans-dec-2-enoyl-ACP + H2O  (cytoplasm)

61. 9-methyl-trans-dec-2-enoyl-ACPNAD+ oxidoreductase (A-specific), EC 1.3.1.9
   9-methyl-trans-dec-2-enoyl-ACP + H+ + NADH → 9-methyl-decanoyl-ACP + NAD+  (cytoplasm)
   Genes: HK50_RS24840

62. 9-methyl-decanoyl-ACPmalonyl-[acyl-carrier-protein] C-acyltransferase (decarboxylating), EC 2.3.1.41
   9-methyl-decanoyl-ACP + H+ + Malonyl-[acyl-carrier protein] → 11-methyl-3-oxo-dodecanoyl-ACP + acyl carrier protein + CO2  (cytoplasm)
   Genes: (HK50_RS18645 or HK50_RS11200) and HK50_RS18625

63. 11-methyl-3-oxo-dodecanoyl-ACPNADP+ oxidoreductase, EC 1.1.1.100
   11-methyl-3-oxo-dodecanoyl-ACP + H+ + NADPH ⇌ 11-methyl-3-hydroxy-dodecanoyl-ACP + NADP+  (cytoplasm)
   Genes: HK50_RS12975 or HK50_RS18635 or HK50_RS14435 or HK50_RS03955 or HK50_RS22545

64. 11-methyl-3-hydroxy-dodecanoyl-ACP hydro-lyase, EC 4.2.1.59
   11-methyl-3-hydroxy-dodecanoyl-ACP → 11-methyl-trans-dodec-2-enoyl-ACP + H2O  (cytoplasm)

65. 11-methyl-trans-dodec-2-enoyl-ACPNAD+ oxidoreductase (A-specific), EC 1.3.1.9
   11-methyl-trans-dodec-2-enoyl-ACP + H+ + NADH → 11-methyl-dodecanoyl-ACP + NAD+  (cytoplasm)
   Genes: HK50_RS24840

66. 4-methyl-3-oxo-hexanoyl-ACPmalonyl-[acyl-carrier-protein] C-acyltransferase (decarboxylating), EC 2.3.1.41
   2-methylbutanoyl-ACP,2-methylbutyryl-ACP + H+ + Malonyl-[acyl-carrier protein] → 4-methyl-3-oxo-hexanoyl-ACP + acyl carrier protein + CO2  (cytoplasm)
   Genes: (HK50_RS18645 or HK50_RS11200) and HK50_RS18625

67. 4-methyl-3-oxo-hexanoyl-ACPNADP+ oxidoreductase, EC 1.1.1.100
   4-methyl-3-oxo-hexanoyl-ACP + H+ + NADPH ⇌ 4-methyl-3-hydroxy-hexanoyl-ACP + NADP+  (cytoplasm)
   Genes: HK50_RS14435 or HK50_RS22545 or HK50_RS03955 or HK50_RS18635 or HK50_RS12975

68. 4-methyl-3-hydroxy-hexanoyl-ACP hydro-lyase, EC 4.2.1.59
   4-methyl-3-hydroxy-hexanoyl-ACP → 4-methyl-trans-hex-2-enoyl-ACP + H2O  (cytoplasm)

69. 4-methyl-trans-hex-2-enoyl-ACPNAD+ oxidoreductase (A-specific), EC 1.3.1.9
   4-methyl-trans-hex-2-enoyl-ACP + H+ + NADH → 4-methyl-hexanoyl-ACP + NAD+  (cytoplasm)
   Genes: HK50_RS24840

70. 4-methyl-hexanoyl-ACPmalonyl-[acyl-carrier-protein] C-acyltransferase (decarboxylating), EC 2.3.1.41
   4-methyl-hexanoyl-ACP + H+ + Malonyl-[acyl-carrier protein] → 6-methyl-3-oxo-octanoyl-ACP + acyl carrier protein + CO2  (cytoplasm)
   Genes: (HK50_RS11200 or HK50_RS18645) and HK50_RS18625

71. 6-methyl-3-oxo-octanoyl-ACPNADP+ oxidoreductase, EC 1.1.1.100
   6-methyl-3-oxo-octanoyl-ACP + H+ + NADPH ⇌ 6-methyl-3-hydroxy-octanoyl-ACP + NADP+  (cytoplasm)
   Genes: HK50_RS14435 or HK50_RS22545 or HK50_RS03955 or HK50_RS12975 or HK50_RS18635

72. 6-methyl-3-hydroxy-octanoyl-ACP hydro-lyase, EC 4.2.1.59
   6-methyl-3-hydroxy-octanoyl-ACP → 6-methyl-trans-oct-2-enoyl-ACP + H2O  (cytoplasm)

73. 6-methyl-trans-oct-2-enoyl-ACPNAD+ oxidoreductase (A-specific), EC 1.3.1.9
   6-methyl-trans-oct-2-enoyl-ACP + H+ + NADH → 6-methyl-octanoyl-ACP + NAD+  (cytoplasm)
   Genes: HK50_RS24840

74. 6-methyl-octanoyl-ACPmalonyl-[acyl-carrier-protein] C-acyltransferase (decarboxylating), EC 2.3.1.41
   6-methyl-octanoyl-ACP + H+ + Malonyl-[acyl-carrier protein] → 8-methyl-3-oxo-decanoyl-ACP + acyl carrier protein + CO2  (cytoplasm)
   Genes: (HK50_RS18645 or HK50_RS11200) and HK50_RS18625

75. 8-methyl-3-oxo-decanoyl-ACPNADP+ oxidoreductase, EC 1.1.1.100
   8-methyl-3-oxo-decanoyl-ACP + H+ + NADPH ⇌ 8-methyl-3-hydroxy-decanoyl-ACP + NADP+  (cytoplasm)
   Genes: HK50_RS12975 or HK50_RS18635 or HK50_RS03955 or HK50_RS22545 or HK50_RS14435

76. 8-methyl-3-hydroxy-decanoyl-ACP hydro-lyase, EC 4.2.1.59
   8-methyl-3-hydroxy-decanoyl-ACP → 8-methyl-trans-dec-2-enoyl-ACP + H2O  (cytoplasm)

77. 8-methyl-trans-dec-2-enoyl-ACPNAD+ oxidoreductase (A-specific), EC 1.3.1.9
   8-methyl-trans-dec-2-enoyl-ACP + H+ + NADH → 8-methyl-decanoyl-ACP + NAD+  (cytoplasm)
   Genes: HK50_RS24840

78. 8-methyl-decanoyl-ACPmalonyl-[acyl-carrier-protein] C-acyltransferase (decarboxylating), EC 2.3.1.41
   8-methyl-decanoyl-ACP + H+ + Malonyl-[acyl-carrier protein] → 10-methyl-3-oxo-dodecanoyl-ACP + acyl carrier protein + CO2  (cytoplasm)
   Genes: (HK50_RS11200 or HK50_RS18645) and HK50_RS18625

79. 10-methyl-3-oxo-dodecanoyl-ACPNADP+ oxidoreductase, EC 1.1.1.100
   10-methyl-3-oxo-dodecanoyl-ACP + H+ + NADPH ⇌ 10-methyl-3-hydroxy-dodecanoyl-ACP + NADP+  (cytoplasm)
   Genes: HK50_RS14435 or HK50_RS22545 or HK50_RS03955 or HK50_RS12975 or HK50_RS18635

80. 10-methyl-3-hydroxy-dodecanoyl-ACP hydro-lyase, EC 4.2.1.59
   10-methyl-3-hydroxy-dodecanoyl-ACP → 10-methyl-trans-dodec-2-enoyl-ACP + H2O  (cytoplasm)

81. 10-methyl-trans-dodec-2-enoyl-ACPNAD+ oxidoreductase (A-specific), EC 1.3.1.9
   10-methyl-trans-dodec-2-enoyl-ACP + H+ + NADH → 10-methyl-dodecanoyl-ACP + NAD+  (cytoplasm)
   Genes: HK50_RS24840

82. 4-methyl-pentanoyl-ACPmalonyl-[acyl-carrier-protein] C-acyltransferase (decarboxylating), EC 2.3.1.41
   4-methyl-pentanoyl-ACP + H+ + Malonyl-[acyl-carrier protein] → 6-methyl-3-oxo-heptanoyl-ACP + acyl carrier protein + CO2  (cytoplasm)
   Genes: HK50_RS18625 and (HK50_RS18645 or HK50_RS11200)

83. 6-methyl-3-oxo-heptanoyl-ACPNADP+ oxidoreductase, EC 1.1.1.100
   6-methyl-3-oxo-heptanoyl-ACP + H+ + NADPH ⇌ 6-methyl-3-hydroxy-heptanoyl-ACP + NADP+  (cytoplasm)
   Genes: HK50_RS18635 or HK50_RS12975 or HK50_RS22545 or HK50_RS03955 or HK50_RS14435

84. 3-oxoacyl-[acyl-carrier-protein] synthase (n-C6:0), EC 2.3.1.41
   Butyryl-ACP (n-C4:0ACP) + H+ + Malonyl-[acyl-carrier protein] → 3-Oxohexanoyl-[acyl-carrier protein] + acyl carrier protein + CO2  (cytoplasm)
   Genes: (HK50_RS18625 and (HK50_RS11200 or HK50_RS18645)) or HK50_RS02155

85. 3-oxoacyl-[acyl-carrier-protein] reductase (n-C6:0), EC 1.1.1.100
   3-Oxohexanoyl-[acyl-carrier protein] + H+ + NADPH ⇌ (R)-3-Hydroxyhexanoyl-[acyl-carrier protein] + NADP+  (cytoplasm)
   Genes: HK50_RS12975 or HK50_RS18635 or HK50_RS14435 or HK50_RS03955 or HK50_RS22545

86. 3-hydroxyacyl-[acyl-carrier-protein] dehydratase (n-C6:0), EC 4.2.1.59
   (R)-3-Hydroxyhexanoyl-[acyl-carrier protein] → H2O + trans-Hex-2-enoyl-[acyl-carrier protein]  (cytoplasm)

87. enoyl-[acyl-carrier-protein] reductase (NADH) (n-C6:0), EC 1.3.1.9
   H+ + NADH + trans-Hex-2-enoyl-[acyl-carrier protein] → Hexanoyl-ACP (n-C6:0ACP) + NAD+  (cytoplasm)
   Genes: HK50_RS24840

88. 3-oxoacyl-[acyl-carrier-protein] synthase (n-C8:0), EC 2.3.1.41
   H+ + Hexanoyl-ACP (n-C6:0ACP) + Malonyl-[acyl-carrier protein] → 3-Oxooctanoyl-[acyl-carrier protein] + acyl carrier protein + CO2  (cytoplasm)
   Genes: ((HK50_RS11200 or HK50_RS18645) and HK50_RS18625) or HK50_RS02155

89. 3-oxoacyl-[acyl-carrier-protein] reductase (n-C8:0), EC 1.1.1.100
   3-Oxooctanoyl-[acyl-carrier protein] + H+ + NADPH ⇌ (R)-3-Hydroxyoctanoyl-[acyl-carrier protein] + NADP+  (cytoplasm)
   Genes: HK50_RS22545 or HK50_RS03955 or HK50_RS14435 or HK50_RS12975 or HK50_RS18635

90. 3-hydroxyacyl-[acyl-carrier-protein] dehydratase (n-C8:0), EC 4.2.1.59
   (R)-3-Hydroxyoctanoyl-[acyl-carrier protein] → H2O + trans-Oct-2-enoyl-[acyl-carrier protein]  (cytoplasm)

91. enoyl-[acyl-carrier-protein] reductase (NADH) (n-C8:0), EC 1.3.1.9
   H+ + NADH + trans-Oct-2-enoyl-[acyl-carrier protein] → NAD+ + Octanoyl-ACP (n-C8:0ACP)  (cytoplasm)
   Genes: HK50_RS24840

92. 6-methyl-heptanoyl-ACPmalonyl-[acyl-carrier-protein] C-acyltransferase (decarboxylating), EC 2.3.1.41
   6-methyl-heptanoyl-ACP + H+ + Malonyl-[acyl-carrier protein] → 8-methyl-3-oxo-nonanoyl-ACP + acyl carrier protein + CO2  (cytoplasm)
   Genes: (HK50_RS18645 or HK50_RS11200) and HK50_RS18625

93. 8-methyl-3-oxo-nonanoyl-ACPNADP+ oxidoreductase, EC 1.1.1.100
   8-methyl-3-oxo-nonanoyl-ACP + H+ + NADPH ⇌ 8-methyl-3-hydroxy-nonanoyl-ACP + NADP+  (cytoplasm)
   Genes: HK50_RS12975 or HK50_RS18635 or HK50_RS03955 or HK50_RS22545 or HK50_RS14435

94. 8-methyl-nonanoyl-ACPmalonyl-[acyl-carrier-protein] C-acyltransferase (decarboxylating), EC 2.3.1.41
   8-methyl-nonanoyl-ACP + H+ + Malonyl-[acyl-carrier protein] → 10-methyl-3-oxo-undecanoyl-ACP + acyl carrier protein + CO2  (cytoplasm)
   Genes: HK50_RS18625 and (HK50_RS18645 or HK50_RS11200)

95. 10-methyl-3-oxo-undecanoyl-ACPNADP+ oxidoreductase, EC 1.1.1.100
   10-methyl-3-oxo-undecanoyl-ACP + H+ + NADPH ⇌ 10-methyl-3-hydroxy-undecanoyl-ACP + NADP+  (cytoplasm)
   Genes: HK50_RS18635 or HK50_RS12975 or HK50_RS03955 or HK50_RS22545 or HK50_RS14435

96. beta-ketoacyl-ACP synthase, EC 2.3.1.41
   Acetyl-ACP + H+ + Malonyl-[acyl-carrier protein] → acyl carrier protein + Acetoacetyl-ACP + CO2  (cytoplasm)
   Genes: (HK50_RS18625 and (HK50_RS18645 or HK50_RS11200)) or HK50_RS02155

97. 3-oxoacyl-[acyl-carrier-protein] reductase (n-C4:0), EC 1.1.1.100
   Acetoacetyl-ACP + H+ + NADPH ⇌ (3R)-3-Hydroxyacyl-[acyl-carrier protein] + NADP+  (cytoplasm)
   Genes: HK50_RS12975 or HK50_RS18635 or HK50_RS14435 or HK50_RS22545 or HK50_RS03955

98. 3-hydroxyacyl-[acyl-carrier-protein] dehydratase (n-C4:0), EC 4.2.1.59
   (3R)-3-Hydroxyacyl-[acyl-carrier protein] → But-2-enoyl-[acyl-carrier protein] + H2O  (cytoplasm)

99. enoyl-[acyl-carrier-protein] reductase (NADH) (n-C4:0), EC 1.3.1.9
   But-2-enoyl-[acyl-carrier protein] + H+ + NADH → Butyryl-ACP (n-C4:0ACP) + NAD+  (cytoplasm)
   Genes: HK50_RS24840

100. 12-methyl-trans-tridec-2-enoyl-ACPNAD+ oxidoreductase (A-specific), EC 1.3.1.9
   12-methyl-trans-tridec-2-enoyl-ACP + H+ + NADH → 12-methyl-tridecanoyl-ACP + NAD+  (cytoplasm)
   Genes: HK50_RS24840

101. 14-methyl-trans-pentadec-2-enoyl-ACPNAD+ oxidoreductase (A-specific), EC 1.3.1.9
   14-methyl-trans-pentadec-2-enoyl-ACP + H+ + NADH → 14-methyl-pentadecanoyl-ACP + NAD+  (cytoplasm)
   Genes: HK50_RS24840

102. enoyl-[acyl-carrier-protein] reductase (NADH) (n-C16:0), EC 1.3.1.9
   H+ + NADH + trans-Hexadec-2-enoyl-[acyl-carrier protein] → NAD+ + Palmitoyl-ACP (n-C16:0ACP)  (cytoplasm)
   Genes: HK50_RS24840

103. 4-methyl-trans-pent-2-enoyl-ACPNAD+ oxidoreductase (A-specific), EC 1.3.1.9
   4-methyl-trans-pent-2-enoyl-ACP + H+ + NADH → 4-methyl-pentanoyl-ACP + NAD+  (cytoplasm)
   Genes: HK50_RS24840

104. 6-methyl-trans-hept-2-enoyl-ACPNAD+ oxidoreductase (A-specific), EC 1.3.1.9
   6-methyl-trans-hept-2-enoyl-ACP + H+ + NADH → 6-methyl-heptanoyl-ACP + NAD+  (cytoplasm)
   Genes: HK50_RS24840

105. 8-methyl-trans-non-2-enoyl-ACPNAD+ oxidoreductase (A-specific), EC 1.3.1.9
   8-methyl-trans-non-2-enoyl-ACP + H+ + NADH → 8-methyl-nonanoyl-ACP + NAD+  (cytoplasm)
   Genes: HK50_RS24840

106. 3-hydroxyacyl-CoA dehydratase (3-hydroxyisobutyryl-CoA), EC 4.2.1.17
   2-Methylprop-2-enoyl-CoA + H2O → (S)-3-Hydroxyisobutyryl-CoA  (cytoplasm)
   Genes: HK50_RS02110 or HK50_RS01750

107. 2-Methylprop-2-enoyl-CoA (2-Methylbut-2-enoyl-CoA), EC 4.2.1.17
   2-methylcrotonoyl-CoA(4-) + H2O ⇌ (2S,3S)-3-hydroxy-2-methylbutanoyl-CoA(4-)  (cytoplasm)
   Genes: HK50_RS02110 or HK50_RS01750

108. 3-hydroxyacyl-CoA dehydrogenase (2-Methylacetoacetyl-CoA), EC 1.1.1.35
   (2S,3S)-3-hydroxy-2-methylbutanoyl-CoA(4-) + NAD+ ⇌ 2-methylacetoacetyl-CoA(4-) + H+ + NADH  (cytoplasm)
   Genes: ((HK50_RS19115 or WP_071526697.1 or HK50_RS02110 or HK50_RS01750) and unknown gene) or HK50_RS19115 or WP_071526697.1 or HK50_RS02110 or HK50_RS01750

109. Fatty-Acid- Coenzyme A Ligase (Tetradecanoate), EC 6.2.1.3
   ATP + CoA + tetradecanoate (n-C14:0) → AMP + Diphosphate + Tetradecanoyl-CoA (n-C14:0CoA)  (cytoplasm)
   Genes: WP_004150815.1 or HK50_RS03005 or WP_002910904.1

110. acyl-CoA dehydrogenase (tetradecanoyl-CoA), EC 1.3.3.6, 1.3.8.7, 1.3.8.8
   FAD + Tetradecanoyl-CoA (n-C14:0CoA) ⇌ FADH2 + trans-Tetradec-2-enoyl-CoA  (cytoplasm)
   Genes: WP_004151338.1 or HK50_RS23940 or HK50_RS23950

111. 3-hydroxyacyl-CoA dehydratase (3-hydroxytetradecanoyl-CoA), EC 4.2.1.17
   (S)-3-Hydroxytetradecanoyl-CoA ⇌ H2O + trans-Tetradec-2-enoyl-CoA  (cytoplasm)
   Genes: HK50_RS02110 or HK50_RS01750

112. C160 Fatty Acid Activation, EC 6.2.1.3
   ATP + CoA + Hexadecanoate (n-C16:0) → AMP + Palmitoyl-CoA (n-C16:0CoA) + Diphosphate  (cytoplasm)
   Genes: WP_004150815.1 or HK50_RS03005 or WP_002910904.1

113. acyl-CoA dehydrogenase (hexadecanoyl-CoA), EC 1.3.3.6, 1.3.8.7, 1.3.8.8
   FAD + Palmitoyl-CoA (n-C16:0CoA) ⇌ FADH2 + trans-Hexadec-2-enoyl-CoA  (cytoplasm)
   Genes: HK50_RS23940 or HK50_RS23950 or WP_004151338.1

114. 3-hydroxyacyl-CoA dehydratase (3-hydroxyhexadecanoyl-CoA), EC 4.2.1.17
   (S)-3-Hydroxyhexadecanoyl-CoA ⇌ H2O + trans-Hexadec-2-enoyl-CoA  (cytoplasm)
   Genes: HK50_RS02110 or HK50_RS01750

115. Fatty-Acid- Coenzyme A Ligase (Hexadecenoate)
   ATP + CoA + Hexadecenoate (n-C16:1) ⇌ AMP + Hexadecenoyl-CoA (n-C16:1CoA) + Diphosphate  (cytoplasm)
   Genes: WP_004150815.1 or HK50_RS03005 or WP_002910904.1

116. C180 Fatty Acid Activation, EC 6.2.1.3
   ATP + CoA + octadecanoate (n-C18:0) → AMP + Diphosphate + Stearoyl-CoA (n-C18:0CoA)  (cytoplasm)
   Genes: WP_004150815.1 or HK50_RS03005 or WP_002910904.1

117. C181 Fatty Acid Activation, EC 6.2.1.3
   ATP + CoA + octadecenoate (n-C18:1) → AMP + Octadecenoyl-CoA (n-C18:1CoA) + Diphosphate  (cytoplasm)
   Genes: WP_004150815.1 or HK50_RS03005 or WP_002910904.1

118. fatty-acid--CoA ligase (ANTEISO15), EC 6.2.1.3
   ATP + CoA + Fatty acid (Anteiso-C15:0) ⇌ fa4coa,Anteiso-C15:0 CoA Anteisopentadecanoyl-CoA + AMP + Diphosphate  (cytoplasm)
   Genes: WP_004150815.1 or WP_002910904.1 or HK50_RS03005

119. fatty-acid--CoA ligase (ANTEISO17), EC 6.2.1.3
   ATP + CoA + Fatty acid (Anteiso-C17:0) ⇌ fa12coa,Anteiso-C17:0 CoA Anteisoheptadecanoyl-CoA + AMP + Diphosphate  (cytoplasm)
   Genes: WP_004150815.1 or WP_002910904.1 or HK50_RS03005

120. fatty-acid--CoA ligase (ISO14), EC 6.2.1.3
   ATP + CoA + Fatty acid (Iso-C14:0) ⇌ AMP + fa1coa,Iso-C14:0 CoA Isotetradecanoyl-CoA + Diphosphate  (cytoplasm)
   Genes: WP_004150815.1 or WP_002910904.1 or HK50_RS03005

121. fatty-acid--CoA ligase (ISO15), EC 6.2.1.3
   ATP + CoA + Fatty acid (Iso-C15:0) ⇌ AMP + fa3coa,Iso-C15:0 CoA Isopentadecanoyl-CoA + Diphosphate  (cytoplasm)
   Genes: HK50_RS03005 or WP_002910904.1 or WP_004150815.1

122. fatty-acid--CoA ligase (ISO16), EC 6.2.1.3
   ATP + CoA + Fatty acid (iso-C16:0) ⇌ AMP + fa6coa,Iso-C16:0 CoA Isohexadecanoyl-CoA + Diphosphate  (cytoplasm)
   Genes: WP_004150815.1 or WP_002910904.1 or HK50_RS03005

123. fatty-acid--CoA ligase (ISO17), EC 6.2.1.3
   ATP + CoA + Fatty acid (Iso-C17:0) ⇌ AMP + fa11coa, Iso-C17:0 CoA Isoheptadecanoyl-CoA + Diphosphate  (cytoplasm)
   Genes: WP_004150815.1 or HK50_RS03005 or WP_002910904.1

124. 3-hydroxyacyl-CoA dehydrogenase (acetoacetyl-CoA), EC 1.1.1.35
   Acetoacetyl-CoA + H+ + NADH ⇌ (S)-3-hydroxybutanoyl-CoA(4-) + NAD+  (cytoplasm)
   Genes: (unknown gene and (WP_071526697.1 or HK50_RS19115 or HK50_RS01750 or HK50_RS02110)) or HK50_RS19115 or WP_071526697.1 or HK50_RS02110 or HK50_RS01750

125. 3-hydroxyacyl-CoA dehydratase (3-hydroxybutanoyl-CoA), EC 4.2.1.17
   (S)-3-hydroxybutanoyl-CoA(4-) ⇌ crotonoyl-CoA(4-) + H2O  (cytoplasm)
   Genes: HK50_RS01750 or HK50_RS02110

126. 3-hydroxyacyl-CoA dehydrogenase (3-oxohexanoyl-CoA), EC 1.1.1.35
   3-Oxohexanoyl-CoA + H+ + NADH ⇌ (S)-3-Hydroxyhexanoyl-CoA + NAD+  (cytoplasm)
   Genes: (unknown gene and (HK50_RS19115 or WP_071526697.1 or HK50_RS02110 or HK50_RS01750)) or HK50_RS02110 or HK50_RS01750 or HK50_RS19115 or WP_071526697.1

127. 3-hydroxyacyl-CoA dehydrogenase (3-oxooctanoyl-CoA), EC 1.1.1.35
   3-Oxooctanoyl-CoA + H+ + NADH ⇌ (S)-3-Hydroxyoctanoyl-CoA + NAD+  (cytoplasm)
   Genes: ((WP_071526697.1 or HK50_RS19115 or HK50_RS01750 or HK50_RS02110) and unknown gene) or HK50_RS19115 or WP_071526697.1 or HK50_RS02110 or HK50_RS01750

128. 3-hydroxyacyl-CoA dehydrogenase (3-oxodecanoyl-CoA), EC 1.1.1.35
   3-Oxodecanoyl-CoA + H+ + NADH ⇌ (S)-3-Hydroxydecanoyl-CoA + NAD+  (cytoplasm)
   Genes: (unknown gene and (HK50_RS02110 or HK50_RS01750 or HK50_RS19115 or WP_071526697.1)) or HK50_RS19115 or WP_071526697.1 or HK50_RS02110 or HK50_RS01750

129. 3-hydroxyacyl-CoA dehydrogenase (3-oxododecanoyl-CoA), EC 1.1.1.35
   3-Oxododecanoyl-CoA + H+ + NADH ⇌ (S)-3-Hydroxydodecanoyl-CoA + NAD+  (cytoplasm)
   Genes: (unknown gene and (HK50_RS19115 or WP_071526697.1 or HK50_RS02110 or HK50_RS01750)) or HK50_RS01750 or HK50_RS02110 or WP_071526697.1 or HK50_RS19115

130. 3-hydroxyacyl-CoA dehydrogenase (3-oxotetradecanoyl-CoA), EC 1.1.1.35
   3-Oxotetradecanoyl-CoA + H+ + NADH ⇌ (S)-3-Hydroxytetradecanoyl-CoA + NAD+  (cytoplasm)
   Genes: (unknown gene and (HK50_RS01750 or HK50_RS02110 or WP_071526697.1 or HK50_RS19115)) or HK50_RS02110 or HK50_RS01750 or HK50_RS19115 or WP_071526697.1

131. 3-hydroxyacyl-CoA dehydrogenase (3-oxohexadecanoyl-CoA), EC 1.1.1.35
   3-oxopalmitoyl-CoA(4-) + H+ + NADH ⇌ (S)-3-Hydroxyhexadecanoyl-CoA + NAD+  (cytoplasm)
   Genes: (unknown gene and (HK50_RS01750 or HK50_RS02110 or WP_071526697.1 or HK50_RS19115)) or HK50_RS19115 or WP_071526697.1 or HK50_RS02110 or HK50_RS01750

132. 3-hydroxyadipyl-CoA dehydrogenase (NADH), EC 1.1.1.35
   (3S)-3-Hydroxyadipyl-CoA + NAD+ → H+ + NADH + 3-Oxoadipyl-CoA  (cytoplasm)
   Genes: (unknown gene and (HK50_RS02110 or HK50_RS01750 or HK50_RS19115 or WP_071526697.1)) or WP_071526697.1 or HK50_RS19115 or HK50_RS01750 or HK50_RS02110

133. Palmitoyl Coenzyme A Hydrolase
   docosanoylcoa + H2O ⇌ CoA + Behenic acid + H+  (cytoplasm)
   Genes: WP_004151123.1 or HK50_RS17315 or HK50_RS00370 or WP_020803304.1

134. Palmitoyl Coenzyme A Hydrolase, EC 3.1.2.2
   H2O + tetracosanoyl-CoA (n-C24:0CoA) ⇌ CoA + H+ + lignocerate  (cytoplasm)
   Genes: HK50_RS17315 or HK50_RS00370 or WP_020803304.1 or WP_004151123.1

135. RE3237
   H2O + nervonyl coenzyme A ⇌ CoA + H+ + nervonate  (cytoplasm)
   Genes: HK50_RS17315 or HK50_RS00370 or WP_020803304.1 or WP_004151123.1

136. RE3238
   11-cis-eicosenoyl-CoA + H2O ⇌ Eicosenoic acid + CoA + H+  (cytoplasm)
   Genes: HK50_RS17315 or HK50_RS00370 or WP_020803304.1 or WP_004151123.1

137. RE3239
   cis-13-docosenoyl-CoA + H2O ⇌ CoA + docosenoic acid (C22:1) + H+  (cytoplasm)
   Genes: WP_020803304.1 or HK50_RS00370 or HK50_RS17315 or WP_004151123.1

Genes: HK50_RS22545, HK50_RS03955, HK50_RS14435, HK50_RS18635, HK50_RS12975, HK50_RS18625, HK50_RS18645, HK50_RS11200, HK50_RS02155, WP_004151338.1, HK50_RS23950, HK50_RS23940, HK50_RS24840, HK50_RS01750, HK50_RS02110, WP_004150815.1, HK50_RS03005, WP_002910904.1, WP_071526697.1, HK50_RS19115, WP_004151123.1, HK50_RS17315, HK50_RS00370, WP_020803304.1